Alistipes shahii WAL 8301 (Venkateshwaran-32/microbiome_butyrate_production_research-): Fatty acid synthesis
Organism: Alistipes shahii WAL 8301
105 reactions and 9 genes.

1. enoyl-[acyl-carrier-protein] reductase (NADH) (n-C10:0), EC 1.3.1.9
   H+ + NADH + trans-Dec-2-enoyl-[acyl-carrier protein] -> Decanoyl-ACP (n-C10:0ACP) + NAD+  (cytoplasm)
   Genes: g.3099.peg.780

2. 3-oxoacyl-[acyl-carrier-protein] synthase (n-C12:0), EC 2.3.1.41
   Decanoyl-ACP (n-C10:0ACP) + H+ + Malonyl-[acyl-carrier protein] -> 3-Oxododecanoyl-[acyl-carrier protein] + acyl carrier protein + CO2  (cytoplasm)
   Genes: (g.3099.peg.3117 and g.3099.peg.2036) or g.3099.peg.800

3. 3-oxoacyl-[acyl-carrier-protein] reductase (n-C12:0), EC 1.1.1.100
   3-Oxododecanoyl-[acyl-carrier protein] + H+ + NADPH <-> (R)-3-Hydroxydodecanoyl-[acyl-carrier protein] + NADP+  (cytoplasm)
   Genes: g.3099.peg.2876 or g.3099.peg.1632

4. acyl-[acyl-carrier-protein] synthetase  (n-C18:0), EC 6.2.1.20
   acyl carrier protein + ATP + octadecanoate (n-C18:0) -> AMP + Octadecanoyl-ACP (n-C18:0ACP) + Diphosphate  (cytoplasm)

5. acyl-[acyl-carrier-protein] synthetase  (n-C12:0), EC 6.2.1.20
   acyl carrier protein + ATP + laurate -> AMP + Dodecanoyl-ACP (n-C12:0ACP) + Diphosphate  (cytoplasm)

6. 3-oxoacyl-[acyl-carrier-protein] synthase (n-C14:0), EC 2.3.1.41
   Dodecanoyl-ACP (n-C12:0ACP) + H+ + Malonyl-[acyl-carrier protein] -> 3-Oxotetradecanoyl-[acyl-carrier protein] + acyl carrier protein + CO2  (cytoplasm)
   Genes: (g.3099.peg.2036 and g.3099.peg.3117) or g.3099.peg.800

7. 3-oxoacyl-[acyl-carrier-protein] reductase (n-C14:0), EC 1.1.1.100
   3-Oxotetradecanoyl-[acyl-carrier protein] + H+ + NADPH <-> (R)-3-Hydroxytetradecanoyl-[acyl-carrier protein] + NADP+  (cytoplasm)
   Genes: g.3099.peg.2876 or g.3099.peg.1632

8. Fatty-acyl-ACP synthase (n-C14:0ACP), reversed
   acyl carrier protein + CO2 + H2O + Myristoyl-ACP (n-C14:0ACP) + 2 NADP+ -> Dodecanoyl-ACP (n-C12:0ACP) + 3 H+ + Malonyl-[acyl-carrier protein] + 2 NADPH  (cytoplasm)
   Genes: unknown gene

9. 3-oxoacyl-[acyl-carrier-protein] synthase (n-C10:0), EC 2.3.1.41
   H+ + Malonyl-[acyl-carrier protein] + Octanoyl-ACP (n-C8:0ACP) -> 3-Oxodecanoyl-[acyl-carrier protein] + acyl carrier protein + CO2  (cytoplasm)
   Genes: (g.3099.peg.2036 and g.3099.peg.3117) or g.3099.peg.800

10. 3-oxoacyl-[acyl-carrier-protein] reductase (n-C10:0), EC 1.1.1.100
   3-Oxodecanoyl-[acyl-carrier protein] + H+ + NADPH <-> (R)-3-Hydroxydecanoyl-[acyl-carrier protein] + NADP+  (cytoplasm)
   Genes: g.3099.peg.2876 or g.3099.peg.1632

11. 10-methyl-undecanoyl-ACPmalonyl-[acyl-carrier-protein] C-acyltransferase (decarboxylating), EC 2.3.1.41
   10-methyl-undecanoyl-ACP + H+ + Malonyl-[acyl-carrier protein] -> 12-methyl-3-oxo-tridecanoyl-ACP + acyl carrier protein + CO2  (cytoplasm)
   Genes: g.3099.peg.3117 and g.3099.peg.2036

12. 12-methyl-3-oxo-tridecanoyl-ACPNADP+ oxidoreductase, EC 1.1.1.100
   12-methyl-3-oxo-tridecanoyl-ACP + H+ + NADPH <-> 12-methyl-3-hydroxy-tridecanoyl-ACP + NADP+  (cytoplasm)
   Genes: g.3099.peg.2876 or g.3099.peg.1632

13. 10-methyl-dodecanoyl-ACPmalonyl-[acyl-carrier-protein] C-acyltransferase (decarboxylating), EC 2.3.1.41
   10-methyl-dodecanoyl-ACP + H+ + Malonyl-[acyl-carrier protein] -> 12-methyl-3-oxo-tetra-decanoyl-ACP + acyl carrier protein + CO2  (cytoplasm)
   Genes: g.3099.peg.3117 and g.3099.peg.2036

14. 12-methyl-3-oxo-tetra-decanoyl-ACPNADP+ oxidoreductase, EC 1.1.1.100
   12-methyl-3-oxo-tetra-decanoyl-ACP + H+ + NADPH <-> 12-methyl-3-hydroxy-tetra-decanoyl-ACP + NADP+  (cytoplasm)
   Genes: g.3099.peg.1632 or g.3099.peg.2876

15. 12-methyl-3-hydroxy-tetra-decanoyl-ACP hydro-lyase, EC 4.2.1.59
   12-methyl-3-hydroxy-tetra-decanoyl-ACP -> 12-methyl-trans-tetra-dec-2-enoyl-ACP + H2O  (cytoplasm)
   Genes: unknown gene

16. 12-methyl-trans-tetra-dec-2-enoyl-ACPNAD+ oxidoreductase (A-specific), EC 1.3.1.9
   12-methyl-trans-tetra-dec-2-enoyl-ACP + H+ + NADH -> 12-methyl-tetra-decanoyl-ACP + NAD+  (cytoplasm)
   Genes: g.3099.peg.780

17. 12-methyl-tetra-decanoyl-ACPmalonyl-[acyl-carrier-protein] C-acyltransferase (decarboxylating), EC 2.3.1.41
   12-methyl-tetra-decanoyl-ACP + H+ + Malonyl-[acyl-carrier protein] -> 14-methyl-3-oxo-hexa-decanoyl-ACP + acyl carrier protein + CO2  (cytoplasm)
   Genes: g.3099.peg.3117 and g.3099.peg.2036

18. 14-methyl-3-oxo-hexa-decanoyl-ACPNADP+ oxidoreductase, EC 1.1.1.100
   14-methyl-3-oxo-hexa-decanoyl-ACP + H+ + NADPH <-> 14-methyl-3-hydroxy-hexa-decanoyl-ACP + NADP+  (cytoplasm)
   Genes: g.3099.peg.1632 or g.3099.peg.2876

19. 14-methyl-3-hydroxy-hexa-decanoyl-ACP hydro-lyase, EC 4.2.1.59
   14-methyl-3-hydroxy-hexa-decanoyl-ACP -> 14-methyl-trans-hexa-dec-2-enoyl-ACP + H2O  (cytoplasm)
   Genes: unknown gene

20. 14-methyl-trans-hexa-dec-2-enoyl-ACPNAD+ oxidoreductase (A-specific), EC 1.3.1.9
   14-methyl-trans-hexa-dec-2-enoyl-ACP + H+ + NADH -> 14-methyl-hexa-decanoyl-ACP + NAD+  (cytoplasm)
   Genes: g.3099.peg.780

21. 11-methyl-dodecanoyl-ACPmalonyl-[acyl-carrier-protein] C-acyltransferase (decarboxylating), EC 2.3.1.41
   11-methyl-dodecanoyl-ACP + H+ + Malonyl-[acyl-carrier protein] -> 13-methyl-3-oxo-tetra-decanoyl-ACP + acyl carrier protein + CO2  (cytoplasm)
   Genes: g.3099.peg.3117 and g.3099.peg.2036

22. 13-methyl-3-oxo-tetra-decanoyl-ACPNADP+ oxidoreductase, EC 1.1.1.100
   13-methyl-3-oxo-tetra-decanoyl-ACP + H+ + NADPH <-> 13-methyl-3-hydroxy-tetra-decanoyl-ACP + NADP+  (cytoplasm)
   Genes: g.3099.peg.2876 or g.3099.peg.1632

23. 13-methyl-3-hydroxy-tetra-decanoyl-ACP hydro-lyase, EC 4.2.1.59
   13-methyl-3-hydroxy-tetra-decanoyl-ACP -> 13-methyl-trans-tetra-dec-2-enoyl-ACP + H2O  (cytoplasm)
   Genes: unknown gene

24. 13-methyl-trans-tetra-dec-2-enoyl-ACPNAD+ oxidoreductase (A-specific), EC 1.3.1.9
   13-methyl-trans-tetra-dec-2-enoyl-ACP + H+ + NADH -> 13-methyl-tetra-decanoyl-ACP + NAD+  (cytoplasm)
   Genes: g.3099.peg.780

25. 13-methyl-tetra-decanoyl-ACPmalonyl-[acyl-carrier-protein] C-acyltransferase (decarboxylating), EC 2.3.1.41
   13-methyl-tetra-decanoyl-ACP + H+ + Malonyl-[acyl-carrier protein] -> 15-methyl-3-oxo-hexa-decanoyl-ACP + acyl carrier protein + CO2  (cytoplasm)
   Genes: g.3099.peg.3117 and g.3099.peg.2036

26. 15-methyl-3-oxo-hexa-decanoyl-ACPNADP+ oxidoreductase, EC 1.1.1.100
   15-methyl-3-oxo-hexa-decanoyl-ACP + H+ + NADPH <-> 15-methyl-3-hydroxy-hexa-decanoyl-ACP + NADP+  (cytoplasm)
   Genes: g.3099.peg.2876 or g.3099.peg.1632

27. 15-methyl-3-hydroxy-hexa-decanoyl-ACP hydro-lyase, EC 4.2.1.59
   15-methyl-3-hydroxy-hexa-decanoyl-ACP -> 15-methyl-trans-hexa-dec-2-enoyl-ACP + H2O  (cytoplasm)
   Genes: unknown gene

28. 15-methyl-trans-hexa-dec-2-enoyl-ACPNAD+ oxidoreductase (A-specific), EC 1.3.1.9
   15-methyl-trans-hexa-dec-2-enoyl-ACP + H+ + NADH -> 15-methyl-hexa-decanoyl-ACP + NAD+  (cytoplasm)
   Genes: g.3099.peg.780

29. 12-methyl-tridecanoyl-ACPmalonyl-[acyl-carrier-protein] C-acyltransferase (decarboxylating), EC 2.3.1.41
   12-methyl-tridecanoyl-ACP + H+ + Malonyl-[acyl-carrier protein] -> 14-methyl-3-oxo-pentadecanoyl-ACP + acyl carrier protein + CO2  (cytoplasm)
   Genes: g.3099.peg.3117 and g.3099.peg.2036

30. 14-methyl-3-oxo-pentadecanoyl-ACPNADP+ oxidoreductase, EC 1.1.1.100
   14-methyl-3-oxo-pentadecanoyl-ACP + H+ + NADPH <-> 14-methyl-3-hydroxy-pentadecanoyl-ACP + NADP+  (cytoplasm)
   Genes: g.3099.peg.2876 or g.3099.peg.1632

31. 3-oxoacyl-[acyl-carrier-protein] synthase (n-C16:0), EC 2.3.1.41
   H+ + Malonyl-[acyl-carrier protein] + Myristoyl-ACP (n-C14:0ACP) -> 3-Oxohexadecanoyl-[acyl-carrier protein] + acyl carrier protein + CO2  (cytoplasm)
   Genes: (g.3099.peg.2036 and g.3099.peg.3117) or g.3099.peg.800

32. 3-oxoacyl-[acyl-carrier-protein] reductase (n-C16:0), EC 1.1.1.100
   3-Oxohexadecanoyl-[acyl-carrier protein] + H+ + NADPH <-> R-3-hydroxypalmitoyl-[acyl-carrier protein] + NADP+  (cytoplasm)
   Genes: g.3099.peg.1632 or g.3099.peg.2876

33. 3-oxoacyl-[acyl-carrier-protein] synthase (n-C18:0), EC 2.3.1.41
   H+ + Malonyl-[acyl-carrier protein] + Palmitoyl-ACP (n-C16:0ACP) -> 3-Oxooctadecanoyl-[acyl-carrier protein] + acyl carrier protein + CO2  (cytoplasm)
   Genes: g.3099.peg.2036 and g.3099.peg.3117

34. 3-oxoacyl-[acyl-carrier-protein] reductase (n-C18:0), EC 1.1.1.100
   3-Oxooctadecanoyl-[acyl-carrier protein] + H+ + NADPH <-> (R)-3-Hydroxyoctadecanoyl-[acyl-carrier protein] + NADP+  (cytoplasm)
   Genes: g.3099.peg.2876 or g.3099.peg.1632

35. 2-methylpropionyl-ACPmalonyl-[acyl-carrier-protein] C-acyltransferase (decarboxylating), EC 2.3.1.41
   2-methylpropionyl-ACP,isobutyryl-ACP + H+ + Malonyl-[acyl-carrier protein] -> 4-methyl-3-oxo-pentanoyl-ACP + acyl carrier protein + CO2  (cytoplasm)
   Genes: g.3099.peg.3117 and g.3099.peg.2036

36. 4-methyl-3-oxo-pentanoyl-ACPNADP+ oxidoreductase, EC 1.1.1.100
   4-methyl-3-oxo-pentanoyl-ACP + H+ + NADPH <-> 4-methyl-3-hydroxy-pentanoyl-ACP + NADP+  (cytoplasm)
   Genes: g.3099.peg.1632 or g.3099.peg.2876

37. 3-methylbutanoyl-ACPmalonyl-[acyl-carrier-protein] C-acyltransferase (decarboxylating), EC 2.3.1.41
   3-methylbutanoyl-ACP,isovaleryl-ACP + H+ + Malonyl-[acyl-carrier protein] -> 5-methyl-3-oxo-hexanoyl-ACP + acyl carrier protein + CO2  (cytoplasm)
   Genes: g.3099.peg.2036 and g.3099.peg.3117

38. 5-methyl-3-oxo-hexanoyl-ACPNADP+ oxidoreductase, EC 1.1.1.100
   5-methyl-3-oxo-hexanoyl-ACP + H+ + NADPH <-> 5-methyl-3-hydroxy-hexanoyl-ACP + NADP+  (cytoplasm)
   Genes: g.3099.peg.2876 or g.3099.peg.1632

39. 5-methyl-3-hydroxy-hexanoyl-ACP hydro-lyase, EC 4.2.1.59
   5-methyl-3-hydroxy-hexanoyl-ACP -> 5-methyl-trans-hex-2-enoyl-ACP + H2O  (cytoplasm)
   Genes: unknown gene

40. 5-methyl-trans-hex-2-enoyl-ACPNAD+ oxidoreductase (A-specific), EC 1.3.1.9
   5-methyl-trans-hex-2-enoyl-ACP + H+ + NADH -> 5-methyl-hexanoyl-ACP + NAD+  (cytoplasm)
   Genes: g.3099.peg.780

41. 5-methyl-hexanoyl-ACPmalonyl-[acyl-carrier-protein] C-acyltransferase (decarboxylating), EC 2.3.1.41
   5-methyl-hexanoyl-ACP + H+ + Malonyl-[acyl-carrier protein] -> 7-methyl-3-oxo-octanoyl-ACP + acyl carrier protein + CO2  (cytoplasm)
   Genes: g.3099.peg.2036 and g.3099.peg.3117

42. 7-methyl-3-oxo-octanoyl-ACPNADP+ oxidoreductase, EC 1.1.1.100
   7-methyl-3-oxo-octanoyl-ACP + H+ + NADPH <-> 7-methyl-3-hydroxy-octanoyl-ACP + NADP+  (cytoplasm)
   Genes: g.3099.peg.1632 or g.3099.peg.2876

43. 7-methyl-3-hydroxy-octanoyl-ACP hydro-lyase, EC 4.2.1.59
   7-methyl-3-hydroxy-octanoyl-ACP -> 7-methyl-trans-oct-2-enoyl-ACP + H2O  (cytoplasm)
   Genes: unknown gene

44. 7-methyl-trans-oct-2-enoyl-ACPNAD+ oxidoreductase (A-specific), EC 1.3.1.9
   7-methyl-trans-oct-2-enoyl-ACP + H+ + NADH -> 7-methyl-octanoyl-ACP + NAD+  (cytoplasm)
   Genes: g.3099.peg.780

45. 7-methyl-octanoyl-ACPmalonyl-[acyl-carrier-protein] C-acyltransferase (decarboxylating), EC 2.3.1.41
   7-methyl-octanoyl-ACP + H+ + Malonyl-[acyl-carrier protein] -> 9-methyl-3-oxo-decanoyl-ACP + acyl carrier protein + CO2  (cytoplasm)
   Genes: g.3099.peg.2036 and g.3099.peg.3117

46. 9-methyl-3-oxo-decanoyl-ACPNADP+ oxidoreductase, EC 1.1.1.100
   9-methyl-3-oxo-decanoyl-ACP + H+ + NADPH <-> 9-methyl-3-hydroxy-decanoyl-ACP + NADP+  (cytoplasm)
   Genes: g.3099.peg.1632 or g.3099.peg.2876

47. 9-methyl-3-hydroxy-decanoyl-ACP hydro-lyase, EC 4.2.1.59
   9-methyl-3-hydroxy-decanoyl-ACP -> 9-methyl-trans-dec-2-enoyl-ACP + H2O  (cytoplasm)
   Genes: unknown gene

48. 9-methyl-trans-dec-2-enoyl-ACPNAD+ oxidoreductase (A-specific), EC 1.3.1.9
   9-methyl-trans-dec-2-enoyl-ACP + H+ + NADH -> 9-methyl-decanoyl-ACP + NAD+  (cytoplasm)
   Genes: g.3099.peg.780

49. 9-methyl-decanoyl-ACPmalonyl-[acyl-carrier-protein] C-acyltransferase (decarboxylating), EC 2.3.1.41
   9-methyl-decanoyl-ACP + H+ + Malonyl-[acyl-carrier protein] -> 11-methyl-3-oxo-dodecanoyl-ACP + acyl carrier protein + CO2  (cytoplasm)
   Genes: g.3099.peg.2036 and g.3099.peg.3117

50. 11-methyl-3-oxo-dodecanoyl-ACPNADP+ oxidoreductase, EC 1.1.1.100
   11-methyl-3-oxo-dodecanoyl-ACP + H+ + NADPH <-> 11-methyl-3-hydroxy-dodecanoyl-ACP + NADP+  (cytoplasm)
   Genes: g.3099.peg.1632 or g.3099.peg.2876

51. 11-methyl-3-hydroxy-dodecanoyl-ACP hydro-lyase, EC 4.2.1.59
   11-methyl-3-hydroxy-dodecanoyl-ACP -> 11-methyl-trans-dodec-2-enoyl-ACP + H2O  (cytoplasm)
   Genes: unknown gene

52. 11-methyl-trans-dodec-2-enoyl-ACPNAD+ oxidoreductase (A-specific), EC 1.3.1.9
   11-methyl-trans-dodec-2-enoyl-ACP + H+ + NADH -> 11-methyl-dodecanoyl-ACP + NAD+  (cytoplasm)
   Genes: g.3099.peg.780

53. 4-methyl-3-oxo-hexanoyl-ACPmalonyl-[acyl-carrier-protein] C-acyltransferase (decarboxylating), EC 2.3.1.41
   2-methylbutanoyl-ACP,2-methylbutyryl-ACP + H+ + Malonyl-[acyl-carrier protein] -> 4-methyl-3-oxo-hexanoyl-ACP + acyl carrier protein + CO2  (cytoplasm)
   Genes: g.3099.peg.2036 and g.3099.peg.3117

54. 4-methyl-3-oxo-hexanoyl-ACPNADP+ oxidoreductase, EC 1.1.1.100
   4-methyl-3-oxo-hexanoyl-ACP + H+ + NADPH <-> 4-methyl-3-hydroxy-hexanoyl-ACP + NADP+  (cytoplasm)
   Genes: g.3099.peg.1632 or g.3099.peg.2876

55. 4-methyl-3-hydroxy-hexanoyl-ACP hydro-lyase, EC 4.2.1.59
   4-methyl-3-hydroxy-hexanoyl-ACP -> 4-methyl-trans-hex-2-enoyl-ACP + H2O  (cytoplasm)
   Genes: unknown gene

56. 4-methyl-trans-hex-2-enoyl-ACPNAD+ oxidoreductase (A-specific), EC 1.3.1.9
   4-methyl-trans-hex-2-enoyl-ACP + H+ + NADH -> 4-methyl-hexanoyl-ACP + NAD+  (cytoplasm)
   Genes: g.3099.peg.780

57. 4-methyl-hexanoyl-ACPmalonyl-[acyl-carrier-protein] C-acyltransferase (decarboxylating), EC 2.3.1.41
   4-methyl-hexanoyl-ACP + H+ + Malonyl-[acyl-carrier protein] -> 6-methyl-3-oxo-octanoyl-ACP + acyl carrier protein + CO2  (cytoplasm)
   Genes: g.3099.peg.2036 and g.3099.peg.3117

58. 6-methyl-3-oxo-octanoyl-ACPNADP+ oxidoreductase, EC 1.1.1.100
   6-methyl-3-oxo-octanoyl-ACP + H+ + NADPH <-> 6-methyl-3-hydroxy-octanoyl-ACP + NADP+  (cytoplasm)
   Genes: g.3099.peg.1632 or g.3099.peg.2876

59. 6-methyl-3-hydroxy-octanoyl-ACP hydro-lyase, EC 4.2.1.59
   6-methyl-3-hydroxy-octanoyl-ACP -> 6-methyl-trans-oct-2-enoyl-ACP + H2O  (cytoplasm)
   Genes: unknown gene

60. 6-methyl-trans-oct-2-enoyl-ACPNAD+ oxidoreductase (A-specific), EC 1.3.1.9
   6-methyl-trans-oct-2-enoyl-ACP + H+ + NADH -> 6-methyl-octanoyl-ACP + NAD+  (cytoplasm)
   Genes: g.3099.peg.780

61. 6-methyl-octanoyl-ACPmalonyl-[acyl-carrier-protein] C-acyltransferase (decarboxylating), EC 2.3.1.41
   6-methyl-octanoyl-ACP + H+ + Malonyl-[acyl-carrier protein] -> 8-methyl-3-oxo-decanoyl-ACP + acyl carrier protein + CO2  (cytoplasm)
   Genes: g.3099.peg.2036 and g.3099.peg.3117

62. 8-methyl-3-oxo-decanoyl-ACPNADP+ oxidoreductase, EC 1.1.1.100
   8-methyl-3-oxo-decanoyl-ACP + H+ + NADPH <-> 8-methyl-3-hydroxy-decanoyl-ACP + NADP+  (cytoplasm)
   Genes: g.3099.peg.2876 or g.3099.peg.1632

63. 8-methyl-3-hydroxy-decanoyl-ACP hydro-lyase, EC 4.2.1.59
   8-methyl-3-hydroxy-decanoyl-ACP -> 8-methyl-trans-dec-2-enoyl-ACP + H2O  (cytoplasm)
   Genes: unknown gene

64. 8-methyl-trans-dec-2-enoyl-ACPNAD+ oxidoreductase (A-specific), EC 1.3.1.9
   8-methyl-trans-dec-2-enoyl-ACP + H+ + NADH -> 8-methyl-decanoyl-ACP + NAD+  (cytoplasm)
   Genes: g.3099.peg.780

65. 8-methyl-decanoyl-ACPmalonyl-[acyl-carrier-protein] C-acyltransferase (decarboxylating), EC 2.3.1.41
   8-methyl-decanoyl-ACP + H+ + Malonyl-[acyl-carrier protein] -> 10-methyl-3-oxo-dodecanoyl-ACP + acyl carrier protein + CO2  (cytoplasm)
   Genes: g.3099.peg.3117 and g.3099.peg.2036

66. 10-methyl-3-oxo-dodecanoyl-ACPNADP+ oxidoreductase, EC 1.1.1.100
   10-methyl-3-oxo-dodecanoyl-ACP + H+ + NADPH <-> 10-methyl-3-hydroxy-dodecanoyl-ACP + NADP+  (cytoplasm)
   Genes: g.3099.peg.2876 or g.3099.peg.1632

67. 10-methyl-3-hydroxy-dodecanoyl-ACP hydro-lyase, EC 4.2.1.59
   10-methyl-3-hydroxy-dodecanoyl-ACP -> 10-methyl-trans-dodec-2-enoyl-ACP + H2O  (cytoplasm)
   Genes: unknown gene

68. 10-methyl-trans-dodec-2-enoyl-ACPNAD+ oxidoreductase (A-specific), EC 1.3.1.9
   10-methyl-trans-dodec-2-enoyl-ACP + H+ + NADH -> 10-methyl-dodecanoyl-ACP + NAD+  (cytoplasm)
   Genes: g.3099.peg.780

69. 4-methyl-pentanoyl-ACPmalonyl-[acyl-carrier-protein] C-acyltransferase (decarboxylating), EC 2.3.1.41
   4-methyl-pentanoyl-ACP + H+ + Malonyl-[acyl-carrier protein] -> 6-methyl-3-oxo-heptanoyl-ACP + acyl carrier protein + CO2  (cytoplasm)
   Genes: g.3099.peg.2036 and g.3099.peg.3117

70. 6-methyl-3-oxo-heptanoyl-ACPNADP+ oxidoreductase, EC 1.1.1.100
   6-methyl-3-oxo-heptanoyl-ACP + H+ + NADPH <-> 6-methyl-3-hydroxy-heptanoyl-ACP + NADP+  (cytoplasm)
   Genes: g.3099.peg.1632 or g.3099.peg.2876

71. 3-oxoacyl-[acyl-carrier-protein] synthase (n-C6:0), EC 2.3.1.41
   Butyryl-ACP (n-C4:0ACP) + H+ + Malonyl-[acyl-carrier protein] -> 3-Oxohexanoyl-[acyl-carrier protein] + acyl carrier protein + CO2  (cytoplasm)
   Genes: (g.3099.peg.3117 and g.3099.peg.2036) or g.3099.peg.800

72. 3-oxoacyl-[acyl-carrier-protein] reductase (n-C6:0), EC 1.1.1.100
   3-Oxohexanoyl-[acyl-carrier protein] + H+ + NADPH <-> (R)-3-Hydroxyhexanoyl-[acyl-carrier protein] + NADP+  (cytoplasm)
   Genes: g.3099.peg.2876 or g.3099.peg.1632

73. 6-methyl-heptanoyl-ACPmalonyl-[acyl-carrier-protein] C-acyltransferase (decarboxylating), EC 2.3.1.41
   6-methyl-heptanoyl-ACP + H+ + Malonyl-[acyl-carrier protein] -> 8-methyl-3-oxo-nonanoyl-ACP + acyl carrier protein + CO2  (cytoplasm)
   Genes: g.3099.peg.2036 and g.3099.peg.3117

74. 8-methyl-3-oxo-nonanoyl-ACPNADP+ oxidoreductase, EC 1.1.1.100
   8-methyl-3-oxo-nonanoyl-ACP + H+ + NADPH <-> 8-methyl-3-hydroxy-nonanoyl-ACP + NADP+  (cytoplasm)
   Genes: g.3099.peg.2876 or g.3099.peg.1632

75. 3-oxoacyl-[acyl-carrier-protein] synthase (n-C8:0), EC 2.3.1.41
   H+ + Hexanoyl-ACP (n-C6:0ACP) + Malonyl-[acyl-carrier protein] -> 3-Oxooctanoyl-[acyl-carrier protein] + acyl carrier protein + CO2  (cytoplasm)
   Genes: (g.3099.peg.2036 and g.3099.peg.3117) or g.3099.peg.800

76. 3-oxoacyl-[acyl-carrier-protein] reductase (n-C8:0), EC 1.1.1.100
   3-Oxooctanoyl-[acyl-carrier protein] + H+ + NADPH <-> (R)-3-Hydroxyoctanoyl-[acyl-carrier protein] + NADP+  (cytoplasm)
   Genes: g.3099.peg.2876 or g.3099.peg.1632

77. 8-methyl-nonanoyl-ACPmalonyl-[acyl-carrier-protein] C-acyltransferase (decarboxylating), EC 2.3.1.41
   8-methyl-nonanoyl-ACP + H+ + Malonyl-[acyl-carrier protein] -> 10-methyl-3-oxo-undecanoyl-ACP + acyl carrier protein + CO2  (cytoplasm)
   Genes: g.3099.peg.2036 and g.3099.peg.3117

78. 10-methyl-3-oxo-undecanoyl-ACPNADP+ oxidoreductase, EC 1.1.1.100
   10-methyl-3-oxo-undecanoyl-ACP + H+ + NADPH <-> 10-methyl-3-hydroxy-undecanoyl-ACP + NADP+  (cytoplasm)
   Genes: g.3099.peg.1632 or g.3099.peg.2876

79. beta-ketoacyl-ACP synthase, EC 2.3.1.41
   Acetyl-ACP + H+ + Malonyl-[acyl-carrier protein] -> acyl carrier protein + Acetoacetyl-ACP + CO2  (cytoplasm)
   Genes: (g.3099.peg.2036 and g.3099.peg.3117) or g.3099.peg.800

80. 3-oxoacyl-[acyl-carrier-protein] reductase (n-C4:0), EC 1.1.1.100
   Acetoacetyl-ACP + H+ + NADPH <-> (3R)-3-Hydroxyacyl-[acyl-carrier protein] + NADP+  (cytoplasm)
   Genes: g.3099.peg.1632 or g.3099.peg.2876

81. 3-hydroxy-palmetoyl-ACP synthesis, EC 2.3.1.41
   2 H+ + Malonyl-[acyl-carrier protein] + Myristoyl-ACP (n-C14:0ACP) + NADPH -> R-3-hydroxypalmitoyl-[acyl-carrier protein] + acyl carrier protein + CO2 + NADP+  (cytoplasm)

82. 10-methyl-trans-undec-2-enoyl-ACPNAD+ oxidoreductase (A-specific), EC 1.3.1.9
   10-methyl-trans-undec-2-enoyl-ACP + H+ + NADH -> 10-methyl-undecanoyl-ACP + NAD+  (cytoplasm)
   Genes: g.3099.peg.780

83. enoyl-[acyl-carrier-protein] reductase (NADH) (n-C12:0), EC 1.3.1.9
   H+ + NADH + trans-Dodec-2-enoyl-[acyl-carrier protein] -> Dodecanoyl-ACP (n-C12:0ACP) + NAD+  (cytoplasm)
   Genes: g.3099.peg.780

84. 12-methyl-trans-tridec-2-enoyl-ACPNAD+ oxidoreductase (A-specific), EC 1.3.1.9
   12-methyl-trans-tridec-2-enoyl-ACP + H+ + NADH -> 12-methyl-tridecanoyl-ACP + NAD+  (cytoplasm)
   Genes: g.3099.peg.780

85. enoyl-[acyl-carrier-protein] reductase (NADH) (n-C14:0), EC 1.3.1.9
   H+ + NADH + trans-Tetradec-2-enoyl-[acyl-carrier protein] -> Myristoyl-ACP (n-C14:0ACP) + NAD+  (cytoplasm)
   Genes: g.3099.peg.780

86. 14-methyl-trans-pentadec-2-enoyl-ACPNAD+ oxidoreductase (A-specific), EC 1.3.1.9
   14-methyl-trans-pentadec-2-enoyl-ACP + H+ + NADH -> 14-methyl-pentadecanoyl-ACP + NAD+  (cytoplasm)
   Genes: g.3099.peg.780

87. enoyl-[acyl-carrier-protein] reductase (NADH) (n-C16:0), EC 1.3.1.9
   H+ + NADH + trans-Hexadec-2-enoyl-[acyl-carrier protein] -> NAD+ + Palmitoyl-ACP (n-C16:0ACP)  (cytoplasm)
   Genes: g.3099.peg.780

88. enoyl-[acyl-carrier-protein] reductase (NADH) (n-C18:0), EC 1.3.1.9
   H+ + NADH + trans-octadec-2-enoyl-[acyl-carrier protein] -> NAD+ + Octadecanoyl-ACP (n-C18:0ACP)  (cytoplasm)
   Genes: g.3099.peg.780

89. enoyl-[acyl-carrier-protein] reductase (NADH) (n-C4:0), EC 1.3.1.9
   But-2-enoyl-[acyl-carrier protein] + H+ + NADH -> Butyryl-ACP (n-C4:0ACP) + NAD+  (cytoplasm)
   Genes: g.3099.peg.780

90. 4-methyl-trans-pent-2-enoyl-ACPNAD+ oxidoreductase (A-specific), EC 1.3.1.9
   4-methyl-trans-pent-2-enoyl-ACP + H+ + NADH -> 4-methyl-pentanoyl-ACP + NAD+  (cytoplasm)
   Genes: g.3099.peg.780

91. enoyl-[acyl-carrier-protein] reductase (NADH) (n-C6:0), EC 1.3.1.9
   H+ + NADH + trans-Hex-2-enoyl-[acyl-carrier protein] -> Hexanoyl-ACP (n-C6:0ACP) + NAD+  (cytoplasm)
   Genes: g.3099.peg.780

92. 6-methyl-trans-hept-2-enoyl-ACPNAD+ oxidoreductase (A-specific), EC 1.3.1.9
   6-methyl-trans-hept-2-enoyl-ACP + H+ + NADH -> 6-methyl-heptanoyl-ACP + NAD+  (cytoplasm)
   Genes: g.3099.peg.780

93. enoyl-[acyl-carrier-protein] reductase (NADH) (n-C8:0), EC 1.3.1.9
   H+ + NADH + trans-Oct-2-enoyl-[acyl-carrier protein] -> NAD+ + Octanoyl-ACP (n-C8:0ACP)  (cytoplasm)
   Genes: g.3099.peg.780

94. 8-methyl-trans-non-2-enoyl-ACPNAD+ oxidoreductase (A-specific), EC 1.3.1.9
   8-methyl-trans-non-2-enoyl-ACP + H+ + NADH -> 8-methyl-nonanoyl-ACP + NAD+  (cytoplasm)
   Genes: g.3099.peg.780

95. fatty-acid--CoA ligase (tetradecanoate)
   ATP + CoA + tetradecanoate (n-C14:0) <-> AMP + Diphosphate + Tetradecanoyl-CoA (n-C14:0CoA)  (cytoplasm)
   Genes: g.3099.peg.2289 or g.3099.peg.896 or g.3099.peg.1234

96. fatty-acid--CoA ligase (hexadecanoate), EC 6.2.1.3
   ATP + CoA + Hexadecanoate (n-C16:0) <-> AMP + Palmitoyl-CoA (n-C16:0CoA) + Diphosphate  (cytoplasm)
   Genes: g.3099.peg.2289 or g.3099.peg.896 or g.3099.peg.1234
   KEGG R01280

97. Fatty-Acid- Coenzyme A Ligase (Hexadecenoate)
   ATP + CoA + Hexadecenoate (n-C16:1) <-> AMP + Hexadecenoyl-CoA (n-C16:1CoA) + Diphosphate  (cytoplasm)
   Genes: g.3099.peg.1234 or g.3099.peg.896 or g.3099.peg.2289

98. fatty-acid--CoA ligase (octadecanoate), EC 6.2.1.3
   ATP + CoA + octadecanoate (n-C18:0) <-> AMP + Diphosphate + Stearoyl-CoA (n-C18:0CoA)  (cytoplasm)
   Genes: g.3099.peg.2289 or g.3099.peg.896 or g.3099.peg.1234

99. fatty-acid--CoA ligase (octadecenoate)
   ATP + CoA + octadecenoate (n-C18:1) <-> AMP + Octadecenoyl-CoA (n-C18:1CoA) + Diphosphate  (cytoplasm)
   Genes: g.3099.peg.2289 or g.3099.peg.896 or g.3099.peg.1234

100. fatty-acid--CoA ligase (ANTEISO15), EC 6.2.1.3
   ATP + CoA + Fatty acid (Anteiso-C15:0) <-> fa4coa,Anteiso-C15:0 CoA Anteisopentadecanoyl-CoA + AMP + Diphosphate  (cytoplasm)
   Genes: g.3099.peg.1234 or g.3099.peg.2289 or g.3099.peg.896

101. fatty-acid--CoA ligase (ANTEISO17), EC 6.2.1.3
   ATP + CoA + Fatty acid (Anteiso-C17:0) <-> fa12coa,Anteiso-C17:0 CoA Anteisoheptadecanoyl-CoA + AMP + Diphosphate  (cytoplasm)
   Genes: g.3099.peg.896 or g.3099.peg.2289 or g.3099.peg.1234

102. fatty-acid--CoA ligase (ISO14), EC 6.2.1.3
   ATP + CoA + Fatty acid (Iso-C14:0) <-> AMP + fa1coa,Iso-C14:0 CoA Isotetradecanoyl-CoA + Diphosphate  (cytoplasm)
   Genes: g.3099.peg.2289 or g.3099.peg.896 or g.3099.peg.1234

103. fatty-acid--CoA ligase (ISO15), EC 6.2.1.3
   ATP + CoA + Fatty acid (Iso-C15:0) <-> AMP + fa3coa,Iso-C15:0 CoA Isopentadecanoyl-CoA + Diphosphate  (cytoplasm)
   Genes: g.3099.peg.2289 or g.3099.peg.896 or g.3099.peg.1234

104. fatty-acid--CoA ligase (ISO16), EC 6.2.1.3
   ATP + CoA + Fatty acid (iso-C16:0) <-> AMP + fa6coa,Iso-C16:0 CoA Isohexadecanoyl-CoA + Diphosphate  (cytoplasm)
   Genes: g.3099.peg.896 or g.3099.peg.2289 or g.3099.peg.1234

105. fatty-acid--CoA ligase (ISO17), EC 6.2.1.3
   ATP + CoA + Fatty acid (Iso-C17:0) <-> AMP + fa11coa, Iso-C17:0 CoA Isoheptadecanoyl-CoA + Diphosphate  (cytoplasm)
   Genes: g.3099.peg.1234 or g.3099.peg.896 or g.3099.peg.2289